AGORA2 Lachnoclostridium nov ERR2230065: Pyrimidine catabolism
Organism: Lachnoclostridium nov ERR2230065
15 reactions and 13 genes.
Reactions are grouped by the subsystem they have in other AGORA2 strains.

1. Cytosine Deaminase, EC 3.5.4.1
   cytosine + Water + proton → Ammonium + uracil  (cytoplasm)
   Genes: ERR2230065.contigs.RAST.CDS.41

2. Pyrimidine-Nucleoside Phosphorylase (Uracil), EC 2.4.2.2, 2.4.2.3
   hydrogenphosphate + Uridine ⇌ alpha-D-Ribose 1-phosphate + uracil  (cytoplasm)
   Genes: ERR2230065.contigs.RAST.CDS.2181 or ERR2230065.contigs.RAST.CDS.1093

3. DCMP Deaminase, EC 3.5.4.12
   dCMP + Water + proton ⇌ dUMP + Ammonium  (cytoplasm)
   Genes: ERR2230065.contigs.RAST.CDS.1412

4. 5-Nucleotidase (dUMP), EC 3.1.3.5, 3.1.3.89
   dUMP + Water → Deoxyuridine + hydrogenphosphate  (cytoplasm)
   Genes: ERR2230065.contigs.RAST.CDS.2636 or ERR2230065.contigs.RAST.CDS.203 or ERR2230065.contigs.RAST.CDS.88 or ERR2230065.contigs.RAST.CDS.1917

5. Dihydropyrimidinase (5, 6-Dihydrouracil), EC 3.5.2.2
   5,6-dihydrouracil + Water → N-carbamoyl-beta-alaninate + proton  (cytoplasm)
   Genes: ERR2230065.contigs.RAST.CDS.2938

6. Dihydropyrimidinase (Dihydrothymine), EC 3.5.2.2
   5,6-dihydrothymine + Water → 3-Ureidoisobutyrate + proton  (cytoplasm)
   Genes: ERR2230065.contigs.RAST.CDS.2938

7. DUTP Diphosphatase, EC 3.6.1.-, 3.6.1.23, 3.6.1.9
   dUTP + Water → dUMP + proton + Diphosphate  (cytoplasm)
   Genes: ERR2230065.contigs.RAST.CDS.122 or ERR2230065.contigs.RAST.CDS.2405

8. 5-Methylcytosine aminohydrolase, EC 3.5.4.1
   5-Methylcytosine + Water + proton → Ammonium + Thymine  (cytoplasm)
   Genes: ERR2230065.contigs.RAST.CDS.41

9. 5-Nucleotidase (dCMP), EC 3.1.3.5, 3.1.3.89
   dCMP + Water → Deoxycytidine + hydrogenphosphate  (cytoplasm)
   Genes: ERR2230065.contigs.RAST.CDS.88 or ERR2230065.contigs.RAST.CDS.1917 or ERR2230065.contigs.RAST.CDS.203 or ERR2230065.contigs.RAST.CDS.2636

10. Deoxycytidine Deaminase, EC 3.5.4.5
   Deoxycytidine + Water + proton → Deoxyuridine + Ammonium  (cytoplasm)
   Genes: ERR2230065.contigs.RAST.CDS.475

11. 5-Nucleotidase (CMP), EC 3.1.3.5, 3.1.3.91
   CMP + Water → Cytidine + hydrogenphosphate  (cytoplasm)
   Genes: ERR2230065.contigs.RAST.CDS.1917 or ERR2230065.contigs.RAST.CDS.88 or ERR2230065.contigs.RAST.CDS.2636 or ERR2230065.contigs.RAST.CDS.203

12. Cytidine Deaminase, EC 3.5.4.5
   Cytidine + Water + proton → Ammonium + Uridine  (cytoplasm)
   Genes: ERR2230065.contigs.RAST.CDS.475

13. 5-Nucleotidase (dTMP), EC 3.1.3.35, 3.1.3.5, 3.1.3.89
   dTMP + Water → hydrogenphosphate + Thymidine  (cytoplasm)
   Genes: ERR2230065.contigs.RAST.CDS.203 or ERR2230065.contigs.RAST.CDS.2636 or ERR2230065.contigs.RAST.CDS.1917 or ERR2230065.contigs.RAST.CDS.88

14. P1,P4-Bis(5-nucleosyl)-tetraphosphate nucleotidohydrolase, EC 3.6.1.17
   Water + P1,P4-Bis(5-uridyl) tetraphosphate; UppppU ⇌ 2 proton + UMP + UTP  (cytoplasm)
   Genes: ERR2230065.contigs.RAST.CDS.1424

15. 5-Nucleotidase (UMP), EC 3.1.3.5
   Water + UMP → hydrogenphosphate + Uridine  (cytoplasm)
   Genes: ERR2230065.contigs.RAST.CDS.88 or ERR2230065.contigs.RAST.CDS.1917 or ERR2230065.contigs.RAST.CDS.2636 or ERR2230065.contigs.RAST.CDS.203